# Cardiolipin Biosynthesis CL(i-13:0/15:0/17:0/23:0) (SMP0232675)

Organism: Homo sapiens
Category: Metabolite Pathway / Metabolic

## Description
Cardiolipin (CL) is an important component of the inner mitochondrial membrane where it constitutes about 20% of the total lipid composition. It is essential for the optimal function of numerous enzymes that are involved in mitochondrial energy metabolism (Wikipedia). Cardiolipin biosynthesis occurs mainly in the mitochondria, but there also exists an alternative synthesis route for CDP-diacylglycerol that takes place in the endoplasmic reticulum. This second route may supplement this pathway. All membrane-localized enzymes are coloured dark green in the image. First, dihydroxyacetone phosphate (or glycerone phosphate) from glycolysis is used by the cytosolic enzyme glycerol-3-phosphate dehydrogenase [NAD(+)] to synthesize sn-glycerol 3-phosphate. Second, the mitochondrial outer membrane enzyme glycerol-3-phosphate acyltransferase esterifies an acyl-group to the sn-1 position of sn-glycerol 3-phosphate to form 1-acyl-sn-glycerol 3-phosphate (lysophosphatidic acid or LPA). Third, the enzyme 1-acyl-sn-glycerol-3-phosphate acyltransferase converts LPA into phosphatidic acid (PA or 1,2-diacyl-sn-glycerol 3-phosphate) by esterifying an acyl-group to the sn-2 position of the glycerol backbone. PA is then transferred to the inner mitochondrial membrane to continue cardiolipin synthesis. Fourth, magnesium-dependent phosphatidate cytidylyltransferase catalyzes the conversion of PA into CDP-diacylglycerol. Fifth, CDP-diacylglycerol--glycerol-3-phosphate 3-phosphatidyltransferase synthesizes phosphatidylglycerophosphate (PGP). Sixth, phosphatidylglycerophosphatase and protein-tyrosine phosphatase dephosphorylates PGP to form phosphatidylglycerol (PG). Last, cardiolipin synthase catalyzes the synthesis of cardiolipin by transferring a phosphatidyl group from a second CDP-diacylglycerol to PG. It requires a divalent metal cation cofactor.

## Proteins
Glycerol-3-phosphate dehydrogenase [NAD(+)], cytoplasmic (GPD1, P21695); 1-Acyl-sn-glycerol-3-phosphate acyltransferase epsilon (AGPAT5, Q9NUQ2); Phosphatidate cytidylyltransferase 2 (CDS2, O95674); CDP-diacylglycerol--glycerol-3-phosphate 3-phosphatidyltransferase, mitochondrial (PGS1, Q32NB8); Phosphatidylglycerophosphatase and protein-tyrosine phosphatase 1 (PTPMT1, Q8WUK0); Cardiolipin synthase (CRLS1, Q9UJA2); Glycerol-3-phosphate acyltransferase

## Genes in the diagram
GPAM

## Metabolites
Coenzyme A; Cytidine monophosphate; Cytidine triphosphate; Dihydroxyacetone phosphate; Glycerol 3-phosphate; Hydrogen Ion; Isotridecanoyl-CoA; LysoPA(i-13:0/0:0); NAD; NADH; Pentadecanoyl-CoA; PG(16:0/16:0); Phosphate; Pyrophosphate; Water

## Reactions among these elements
1. Dihydroxyacetone phosphate + NADH => Glycerol 3-phosphate + NAD; catalyst: Glycerol-3-phosphate dehydrogenase [NAD(+)], cytoplasmic (GPD1)
2. Isotridecanoyl-CoA + Glycerol 3-phosphate => Coenzyme A + LysoPA(i-13:0/0:0); catalyst: Glycerol-3-phosphate acyltransferase (GPAM)

## References
PMID 16678169, PMID 21173190, PMID 22409430, PMID 18238778, PMID 24549054, PMID 7772607, PMID 14702039, PMID 17974005